One subsystem of KBase model GCF_000022905.1, a genome-scale metabolic model of Corynebacterium aurimucosum ATCC 700975: 3 reactions and 4 genes.
The model file names no subsystems; reactions are grouped by the subsystem or pathway that their identifiers have in BiGG, VMH, KEGG or MetaCyc, so a group may be only a fragment of its pathway.

reaction | equation | compartment | EC | gene rule | PMID
ATP:D-fructose-1-phosphate 6-phosphotransferase | ATP + D-fructose-1-phosphate <=> ADP + H+ + D-fructose-1,6-bisphosphate | cytosol | 2.7.1.56 | CAURI_RS07750 | -
D-Fructose 1-phosphate D-glyceraldehyde-3-phosphate-lyase | D-fructose-1-phosphate <=> Glycerone-phosphate + D-Glyceraldehyde | cytosol | 4.1.2.13 | fbaA [CAURI_RS12055] | -
D-Mannose 6-phosphate 1,6-phosphomutase | D-mannose-6-phosphate <=> D-Mannose1-phosphate | cytosol | 5.4.2.8 | CAURI_RS09810 and CAURI_RS03515 | -

Genes: CAURI_RS07750, fbaA, CAURI_RS09810, CAURI_RS03515

Subsystem: Fructose and mannose metabolism